Biosynthesis of nucleotide sugars - Anaplasma ovis
KEGG pathway aoh01250
Organism: Anaplasma ovis (Prokaryotes > Bacteria > Alphaproteobacteria > Anaplasma)
Derived from the reference map by orthology, which does not show that the pathway is active here.
Class: Pathway map

## UDP-MurNAc biosynthesis, Fru-6P => UDP-MurNAc (module M00995, complete in this genome)
1. D-Fructose 6-phosphate => D-Glucosamine 6-phosphate. L-Glutamine + D-Fructose 6-phosphate <=> L-Glutamate + D-Glucosamine 6-phosphate (R00768, EC 2.6.1.16). Catalysed by glutamine---fructose-6-phosphate transaminase (isomerizing): AOV_03730.
2. D-Glucosamine 6-phosphate => alpha-D-Glucosamine 1-phosphate. alpha-D-Glucosamine 1-phosphate <=> D-Glucosamine 6-phosphate (R02060, EC 5.4.2.10). Catalysed by phosphoglucosamine mutase: glmM (AOV_03475).
3. alpha-D-Glucosamine 1-phosphate => N-Acetyl-alpha-D-glucosamine 1-phosphate. Acetyl-CoA + alpha-D-Glucosamine 1-phosphate <=> CoA + N-Acetyl-alpha-D-glucosamine 1-phosphate (R05332, EC 2.3.1.157). Catalysed by bifunctional UDP-N-acetylglucosamine pyrophosphorylase / glucosamine-1-phosphate N-acetyltransferase: glmU (AOV_00100).
4. N-Acetyl-alpha-D-glucosamine 1-phosphate => UDP-N-acetyl-alpha-D-glucosamine. UTP + N-Acetyl-alpha-D-glucosamine 1-phosphate <=> Diphosphate + UDP-N-acetyl-alpha-D-glucosamine (R00416, EC 2.7.7.23). Catalysed by bifunctional UDP-N-acetylglucosamine pyrophosphorylase / glucosamine-1-phosphate N-acetyltransferase: glmU.
5. UDP-N-acetyl-alpha-D-glucosamine => UDP-N-acetyl-3-(1-carboxyvinyl)-D-glucosamine. Phosphoenolpyruvate + UDP-N-acetyl-alpha-D-glucosamine <=> UDP-N-acetyl-3-(1-carboxyvinyl)-D-glucosamine + Orthophosphate (R00660, EC 2.5.1.7). Catalysed by UDP-N-acetylglucosamine 1-carboxyvinyltransferase: murA (AOV_00350).
6. UDP-N-acetyl-3-(1-carboxyvinyl)-D-glucosamine => UDP-N-acetylmuramate. UDP-N-acetylmuramate + NAD+ <=> UDP-N-acetyl-3-(1-carboxyvinyl)-D-glucosamine + NADH + H+ (R03191, EC 1.3.1.98). Catalysed by UDP-N-acetylmuramate dehydrogenase: AOV_02520. Alternatively: UDP-N-acetylmuramate + NADP+ <=> UDP-N-acetyl-3-(1-carboxyvinyl)-D-glucosamine + NADPH + H+ (R03192, EC 1.3.1.98). Catalysed by UDP-N-acetylmuramate dehydrogenase: AOV_02520.

## Modules complete in this genome
UDP-GlcNAc biosynthesis, prokaryotes, Fru-6P => UDP-GlcNAc (M00909)
UDP-MurNAc biosynthesis, Fru-6P => UDP-MurNAc (M00995)
